Tryptophan metabolism in Homo sapiens
Subsystem of ecModel (SysBioChalmers/EnzymeConstrained_humanModels), a genome-scale metabolic model of Homo sapiens. It holds 12 reactions and 12 genes.

1. (No1) (HMR_3164No1)
   crotonyl-CoA [mitochondria] + H2O [mitochondria] + 4.9017e-08 prot_P30084 [extracellular] + 4.9017e-08 prot_P40939 [extracellular] + 4.9017e-08 prot_Q08426 [extracellular] -> (S)-3-hydroxybutyryl-CoA [mitochondria]
   Genes: HADHA and EHHADH and ECHS1

2. (No1) (HMR_3166No1)
   (S)-3-hydroxybutyryl-CoA [mitochondria] + NAD+ [mitochondria] + 1.5288e-07 prot_P40939 [extracellular] + 1.5288e-07 prot_Q16836 [extracellular] + 1.5288e-07 prot_Q99714 [extracellular] -> acetoacetyl-CoA [mitochondria] + H+ [mitochondria] + NADH [mitochondria]
   Genes: HSD17B10 and HADHA and HADH

3. (No1) (HMR_3885No1)
   acetoacetyl-CoA [mitochondria] + CoA [mitochondria] + 9.4162e-06 prot_P24752 [extracellular] -> 2 acetyl-CoA [mitochondria]
   Genes: ACAT1

4. (reversible) (No1) (HMR_3885_REVNo1)
   2 acetyl-CoA [mitochondria] + 3.0864e-07 prot_P24752 [extracellular] -> acetoacetyl-CoA [mitochondria] + CoA [mitochondria]
   Genes: ACAT1

5. (arm) (arm_HMR_8563)
   H2O + indole-3-acetaldehyde + NAD+ -> pmet_HMR_8563  (mitochondria)
   Genes: ALDH2 or ALDH1B1 or ALDH7A1

6. (No1) (HMR_8563No1)
   2.4582e-05 prot_P05091 [extracellular] + pmet_HMR_8563 [mitochondria] -> 2 H+ [mitochondria] + indoleacetate [mitochondria] + NADH [mitochondria]
   Genes: ALDH2

7. (No2) (HMR_8563No2)
   2.4582e-05 prot_P30837 [extracellular] + pmet_HMR_8563 [mitochondria] -> 2 H+ [mitochondria] + indoleacetate [mitochondria] + NADH [mitochondria]
   Genes: ALDH1B1

8. (No3) (HMR_8563No3)
   2.4582e-05 prot_P49419 [extracellular] + pmet_HMR_8563 [mitochondria] -> 2 H+ [mitochondria] + indoleacetate [mitochondria] + NADH [mitochondria]
   Genes: ALDH7A1

9. (arm) (arm_HMR_8564)
   AKG + kynurenine -> pmet_HMR_8564  (cytosol)
   Genes: AADAT or KYAT3 or KYAT1

10. (No1) (HMR_8564No1)
   6.3131e-07 prot_Q8N5Z0 [extracellular] + pmet_HMR_8564 [cytosol] -> 4-(2-aminophenyl)-2,4-dioxobutanoate [cytosol] + glutamate [cytosol]
   Genes: AADAT

11. (No2) (HMR_8564No2)
   6.3131e-07 prot_Q6YP21 [extracellular] + pmet_HMR_8564 [cytosol] -> 4-(2-aminophenyl)-2,4-dioxobutanoate [cytosol] + glutamate [cytosol]
   Genes: KYAT3

12. (No3) (HMR_8564No3)
   6.3131e-07 prot_Q16773 [extracellular] + pmet_HMR_8564 [cytosol] -> 4-(2-aminophenyl)-2,4-dioxobutanoate [cytosol] + glutamate [cytosol]
   Genes: KYAT1